# Non-homologous end-joining - Chryseobacterium sp.
KEGG pathway chra03450
Organism: Chryseobacterium sp. (Prokaryotes > Bacteria > Bacteroidota > Chryseobacterium)
The steps and any description are KEGG's general ones. This genome's genes are matched to them by orthology.
Only part of this genome's gene assignments is listed here.
Class: Genetic Information Processing > Replication and repair

Genes
- ligD (F7R58_04555): DNA ligase D [K01971; EC 6.5.1.1]
- ligD (F7R58_05505): DNA ligase D [K01971; EC 6.5.1.1]
